Exchange and demand reactions in Achromobacter xylosoxidans
Subsystem of Achromobacter xylosoxidans GCA_022444285.1 (cristalzucsd/Achromobacter_xylosoxidans), a genome-scale metabolic model of Achromobacter xylosoxidans. It holds 356 reactions.

Boundary reactions, extracellular, both ways: Phosphate; CO2; Iron (Fe3+); H+; Manganese; Succinate; Fe2+; Zinc; Magnesium; Calcium; Nickel; Copper; Selenate; Co2+; H2O; Molybdate; Sulfate; Ammonium; Potassium; Sodium; Chloride; O2; Tungstate; Selenite.
Boundary reactions, extracellular, leaves the system: L-Methionine; L-Methionine Sulfoxide; N-Acetyl-D-glucosamine; Cellobiose; L-Carnitine; Hypoxanthine; L-Isoleucine; Choline; L-Lactate; L-Leucine; D-Gluconate; Nitrate; Ornithine; L-Glutamine; L-Proline; Glycerol; D-Mannose; Adenine; 4-Aminobutanoate; Acetate; 2-Oxoglutarate; L-Alanine; L-Arginine; L-Aspartate; Pyruvate; Thymidine; D-Ribose; L-Tyrosine; Cytidine; Deoxycytidine; Fumarate; D-Sorbitol; L-Glutamate; Guanine; Biotin; Putrescine; Spermidine; Thymine; Xanthosine; D-Glucose; Allantoin; Uracil; L-Valine; Xanthine; Deoxyguanosine; L-Arabinose; D-Fructose; D-Galactose; D-Xylose; Deoxyuridine; Formate; Glycine; Hydrogen; L-Lysine; L-Serine; Thiamin; L-Tryptophan; Deoxyinosine; FMN; Oxidized glutathione; Trimethylamine N-oxide; Acetaldehyde; Melibiose; Sucrose; Trehalose; Hexadecenoate (n-C16:1); D-Lactate; Tetradecenoate (n-C14:1); Hydrogen sulfide; Reduced glutathione; Meso-2,6-Diaminoheptanedioate; N-Acetylneuraminate; AMP; Dihydroxyacetone; L-Fucose; D-Methionine; L-tartrate; Taurine; Maltopentaose; D-Glyceraldehyde; D-Glucuronate; NMN; Urea; D-Fructose 6-phosphate; L-Rhamnose; Tetradecanoate (n-C14:0); Glycolate; D-Glucose 6-phosphate; 2-Dehydro-3-deoxy-D-gluconate; S-Methyl-L-methionine; D-Galactarate; L-Idonate; Indole; 3-hydroxycinnamic acid; Acetoacetate; N-Acetyl-D-mannosamine; D-Galacturonate; Adenosine; Inosine; Glycerol 3-phosphate; Butyrate (n-C4:0); Lactose; Octadecanoate (n-C18:0); Cob(I)alamin; Nicotinate; Deoxyadenosine; D-Serine; D-Glucosamine 6-phosphate; 1,5-Diaminopentane; Octadecenoate (n-C18:1); Cyanate; D-Galactonate; Glycine betaine; Sulfite; L-Ascorbate; Beta-Alanine; Agmatine; Myo-Inositol hexakisphosphate; Phosphonate; Hexanoate (n-C6:0); L-Lyxose; N-Acetylmuramate; Decanoate (n-C10:0); D-Allose; Octanoate (n-C8:0); Gamma-butyrobetaine; L-Xylulose; GDP; GTP; Trimethylamine; D-Fructuronate; Maltotriose; Cobinamide; Aerobactin; Coprogen; Methane; Adenosylcobalamin; Propionate (n-C3:0); Nitric oxide; Flavin adenine dinucleotide oxidized; Methanol; Fe(III)dicitrate; Fe(III)hydroxamate; Ferrichrome; Fe-enterobactin; Generic ferrioxamine-Fe-III; 3 AMP; Guanosine 3 phosphate; 3 UMP; (R)-Glycerate.
Boundary reactions, extracellular, leaves the system: (enterobacterial common antigen)x4 core oligosaccharide lipid A; D-Malate; Mercury charged 2; Protoheme; Methanesulfonate; 2',3'-Cyclic AMP; 2',3'-Cyclic GMP; 2',3'-Cyclic UMP; Sulfoacetate; Butanesulfonate; Ethanesulfonate; Tyramine; IMP; Fe(III)hydoxamate, unloaded; 2,3-diaminopropionate; Cadmium; Enterochelin; Ferrichrome minus Fe(III); Cys Gly; N,N'-diacetylchitobiose; GMP; Hydrogen peroxide; UMP; Pyridoxamine; Fructoselysine; Phosphoethanolamine KDO(2)-lipid (A); Hepta-acylated core oligosaccharide lipid A (E. coli); Ethanolamine; Hexadecanoate (n-C16:0); D-Glucarate; D-Alanine; D-Mannitol; Maltose; (R)-Pantothenate; L-Asparagine; Citrate; L-Malate; D-Glucosamine; Myo-Inositol; L-Phenylalanine; L-Threonine; Uridine; Dodecanoate (n-C12:0); Alpha-D-Ribose 5-phosphate; Glycerol 2-phosphate; Hepta-acylated KDO(2)-lipid (A); CMP; Maltohexaose; Cytosine; Ethanol; Sn-Glycero-3-phosphoethanolamine; Phenylacetaldehyde; L-Histidine; Dimethyl sulfoxide; (S)-Propane-1,2-diol; Phenylpropanoate; N-Acetyl-D-glucosamine 1-phosphate; Galactitol; D-Glucuronate 1-phosphate; L-Threonine O-3-phosphate; Formaldehyde; Pyridoxine; N-Acetyl-D-galactosamine; Sulfur dioxide; Dimethyl sulfide; N-Acetyl-D-galactosamine 1-phosphate; Hydrogen cyanide; Phosphotyrosine; UDP-N-acetyl-D-glucosamine; UDP-N-acetyl-D-galactosamine; UDPglucose; UDPgalactose; UDP-D-glucuronate; 1,4-alpha-D-glucan; O-Phospho-L-serine; Xanthosine 5'-phosphate; DAMP; DIMP C10H12N4O7P; Isethionic acid; Arsenite; Thiocyanate; Ferric 2,3-dihydroxybenzoylserine; Ferroxamine minus Fe(3); Sn-Glycero-3-phosphocholine; Glycerophosphoglycerol; Sn-Glycero-3-phospho-1-inositol; Glycerophosphoserine; Phenethylamine; 3,4-Dihydroxyphenylacetaldehyde; L-Cysteine; Guanosine; Orotate; 2(alpha-D-Mannosyl)-D-glycerate; L-methionine-R-sulfoxide; DGMP; 4-Hydroxyphenylacetaldehyde; 3-(3-hydroxy-phenyl)propionate; D-Mannose 6-phosphate; Thiosulfate; Nitrous oxide; Maltotetraose; D-Alanyl-D-alanine; DTMP; Lipoate; Pyridoxal; D-Glucose 1-phosphate; L-Prolinylglycine; Beta D-Galactose; DUMP; (R)-Propane-1,2-diol; Superoxide anion; Alpha-D-Galactose 1-phosphate; DCMP; 2',3'-Cyclic CMP; 3 CMP; Urate; Shikimate; Coprogen unloaded (no Fe(III)); Silver; D-Cysteine; O-Acetyl-L-serine; Cu+; Aerobactin minus Fe3; Dopamine; D-tartrate; L-Galactonate; L-Homoserine; D-Carnitine; L-alanine-D-glutamate-meso-2,6-diaminoheptanedioate-D-alanine; 5-Dehydro-D-gluconate; L-alanine-D-glutamate-meso-2,6-diaminoheptanedioate; Psicoselysine; N-Acetyl-D-glucosamine(anhydrous)N-Acetylmuramic acid; Propanal; L-alanine-D-glutamate; 5-Methylthio-D-ribose; L-alanine-L-glutamate; Tetracycline; Minocycline; Arbutin; D-Xylonate; (2R,4S)-2-methyl-2,3,3,4-tetrahydroxytetrahydrofuran; Doxorubicin; 2,3-Dihydroxypropane-1-sulfonate; Cesium ion; Fusidic acid; Methylphosphonic acid; Chloramphenicol; Novobiocin; 2 Deoxy D glucose.
Boundary reactions, extracellular, leaves the system: Sulphoquinovose; 4-aminobenzoyl-glutamate; Rifampin; 1-O-methyl-Beta-D-glucuronate; Quinate; 3-Hydroxypropanoate; 2-Oxobutanoate; Glyoxylate; Glycogen; Gamma-glutamyl-gamma aminobutyric acid; 4-Hydroxybenzoate; Oxalate; N-Acetyl-L-glutamate; D-Glutamate; L-Citrulline; Hydroxylamine; Gly asp L; Gly glu L; L alanylglycine; Gly pro L; Ala L asp L; Ala Gln; Ala L glu L; Ala His; Ala Leu; Ala L Thr L; Gly asn L; Gly Gln; Gly Met; Met L ala L.
Boundary reactions, cytoplasm, leaves the system: Uracil.
Boundary reactions, extracellular, closed by default: Nitrite.